ecoli1 (iGEM-IISERP/Dry-Lab-2021): Glycerophospholipid Metabolism (part 1 of 2)
Organism: Escherichia coli str. K-12 substr. MG1655
246 reactions and 24 genes.

1. Glycerophosphodiester phosphodiesterase (Glycerophosphocholine) (GPDDA1), EC 3.1.4.2, 3.1.4.46
   Sn-Glycero-3-phosphocholine + H2O => H+ + Glycerol 3-phosphate + Choline  (cytosol)
   Genes: ugpQ

2. Phosphatidylglycerol synthase (n-C18:0) (PGSA180), EC 2.7.8.5
   Glycerol 3-phosphate + CDP-1,2-dioctadecanoylglycerol => H+ + CMP + Phosphatidylglycerophosphate (dioctadecanoyl, n-C18:0)  (cytosol)
   Genes: pgsA

3. Phosphatidylglycerol phosphate phosphatase (n-C18:0) (PGPP180), EC 3.1.3.27
   H2O + Phosphatidylglycerophosphate (dioctadecanoyl, n-C18:0) => Phosphate + Phosphatidylglycerol (dioctadecanoyl, n-C18:0)  (cytosol)
   Genes: pgpA or pgpB

4. Lysophospholipase L2 (acyltransferase, 2-acyl-glycerophosphoglycerol, n-C18:0) (LPLIPAL2ATG180)
   2-Acyl-sn-glycero-3-phosphoglycerol (n-C18:0) + Phosphatidylglycerol (dioctadecanoyl, n-C18:0) => Glycerophosphoglycerol + Acyl phosphatidylglycerol (n-C18:0)  (cytosol)
   Genes: pldB

5. Glycerophosphodiester phosphodiesterase (Glycerophosphoglycerol) (GPDDA4), EC 3.1.4.46
   Glycerophosphoglycerol + H2O => H+ + Glycerol 3-phosphate + Glycerol  (cytosol)
   Genes: ugpQ

6. Glycerol-3-phosphate acyltransferase (C14:1) (G3PAT141), EC 2.3.1.15
   Glycerol 3-phosphate + Cis-tetradec-7-enoyl-[acyl-carrier protein] (n-C14:1) => 1-tetradec-7-enoyl-sn-glycerol 3-phosphate + Acyl carrier protein  (cytosol)
   Genes: acpP and plsB

7. 1-tetradec-7-enoyl-sn-glycerol 3-phosphate O-acyltransferase (n-C14:1) (AGPAT141), EC 2.3.1.51
   Cis-tetradec-7-enoyl-[acyl-carrier protein] (n-C14:1) + 1-tetradec-7-enoyl-sn-glycerol 3-phosphate => 1,2-ditetradec-7-enoyl-sn-glycerol 3-phosphate + Acyl carrier protein  (cytosol)
   Genes: plsC

8. CDP-diacylglycerol synthetase (n-C14:1) (DASYN141), EC 2.7.7.41
   H+ + 1,2-ditetradec-7-enoyl-sn-glycerol 3-phosphate + CTP => CDP-1,2-ditetradec-7-enoylglycerol + Diphosphate  (cytosol)
   Genes: cdsA

9. CDP-Diacylglycerol pyrophostatase (n-C14:1) (CDAPPA141), EC 3.6.1.26
   CDP-1,2-ditetradec-7-enoylglycerol + H2O => 2 H+ + 1,2-ditetradec-7-enoyl-sn-glycerol 3-phosphate + CMP  (cytosol)
   Genes: cdh

10. Phosphatidate phosphatase (n-C14:1) (PAPA141)
   1,2-ditetradec-7-enoyl-sn-glycerol 3-phosphate + H2O => Phosphate + 1,2-Diacyl-sn-glycerol (ditetradec-7-enoyl, n-C14:1)  (cytosol)
   Genes: pgpB

11. Diacylglycerol kinase (n-C14:1) (DAGK141)
   ATP + 1,2-Diacyl-sn-glycerol (ditetradec-7-enoyl, n-C14:1) => H+ + 1,2-ditetradec-7-enoyl-sn-glycerol 3-phosphate + ADP  (cytosol)
   Genes: dgkA

12. Phosphatidylglycerol synthase (n-C14:1) (PGSA141)
   Glycerol 3-phosphate + CDP-1,2-ditetradec-7-enoylglycerol => Phosphatidylglycerophosphate (ditetradec-7-enoyl, n-C14:1) + H+ + CMP  (cytosol)
   Genes: pgsA

13. Phosphatidylglycerol phosphate phosphatase (n-C14:1) (PGPP141)
   Phosphatidylglycerophosphate (ditetradec-7-enoyl, n-C14:1) + H2O => Phosphate + Phosphatidylglycerol (ditetradec-7-enoyl, n-C14:1)  (cytosol)
   Genes: pgpA or pgpB

14. Lysophospholipase L2 (acyltransferase, 2-acyl-glycerophosphoglycerol, n-C14:1) (LPLIPAL2ATG141)
   2-Acyl-sn-glycero-3-phosphoglycerol (n-C14:1) + Phosphatidylglycerol (ditetradec-7-enoyl, n-C14:1) => Glycerophosphoglycerol + Acyl phosphatidylglycerol (n-C14:1)  (cytosol)
   Genes: pldB

15. Lysophospholipase L2 (acyltransferase, 2-acyl-glycerophosphoethanolamine, n-C14:1) (LPLIPAL2ATE141)
   Phosphatidylglycerol (ditetradec-7-enoyl, n-C14:1) + 2-Acyl-sn-glycero-3-phosphoethanolamine (n-C14:1) => Acyl phosphatidylglycerol (n-C14:1) + Sn-Glycero-3-phosphoethanolamine  (cytosol)
   Genes: pldB

16. Glycerophosphodiester phosphodiesterase (Glycerophosphoethanolamine) (GPDDA2), EC 3.1.4.2, 3.1.4.46
   Sn-Glycero-3-phosphoethanolamine + H2O => H+ + Glycerol 3-phosphate + Ethanolamine  (cytosol)
   Genes: ugpQ

17. Glycerol-3-phosphate acyltransferase (C18:1) (G3PAT181), EC 2.3.1.15
   Glycerol 3-phosphate + Cis-octadec-11-enoyl-[acyl-carrier protein] (n-C18:1) => 1-octadec-11-enoyl-sn-glycerol 3-phosphate + Acyl carrier protein  (cytosol)
   Genes: acpP and plsB

18. 1-octadec-7-enoyl-sn-glycerol 3-phosphate O-acyltransferase (n-C18:1) (AGPAT181), EC 2.3.1.51
   1-octadec-11-enoyl-sn-glycerol 3-phosphate + Cis-octadec-11-enoyl-[acyl-carrier protein] (n-C18:1) => 1,2-dioctadec-11-enoyl-sn-glycerol 3-phosphate + Acyl carrier protein  (cytosol)
   Genes: plsC

19. CDP-diacylglycerol synthetase (n-C18:1) (DASYN181), EC 2.7.7.41
   H+ + 1,2-dioctadec-11-enoyl-sn-glycerol 3-phosphate + CTP => Diphosphate + CDP-1,2-dioctadec-11-enoylglycerol  (cytosol)
   Genes: cdsA

20. CDP-Diacylglycerol pyrophostatase (n-C18:1) (CDAPPA181), EC 3.6.1.26
   CDP-1,2-dioctadec-11-enoylglycerol + H2O => 2 H+ + 1,2-dioctadec-11-enoyl-sn-glycerol 3-phosphate + CMP  (cytosol)
   Genes: cdh

21. Phosphatidate phosphatase (n-C18:1) (PAPA181)
   1,2-dioctadec-11-enoyl-sn-glycerol 3-phosphate + H2O => Phosphate + 1,2-Diacyl-sn-glycerol (dioctadec-11-enoyl, n-C18:1)  (cytosol)
   Genes: pgpB

22. Diacylglycerol kinase (n-C18:1) (DAGK181)
   ATP + 1,2-Diacyl-sn-glycerol (dioctadec-11-enoyl, n-C18:1) => H+ + 1,2-dioctadec-11-enoyl-sn-glycerol 3-phosphate + ADP  (cytosol)
   Genes: dgkA

23. Phosphatidylglycerol synthase (n-C18:1) (PGSA181), EC 2.7.8.5
   Glycerol 3-phosphate + CDP-1,2-dioctadec-11-enoylglycerol => H+ + CMP + Phosphatidylglycerophosphate (dioctadec-11-enoyl, n-C18:1)  (cytosol)
   Genes: pgsA

24. Phosphatidylglycerol phosphate phosphatase (n-C18:1) (PGPP181), EC 3.1.3.27
   H2O + Phosphatidylglycerophosphate (dioctadec-11-enoyl, n-C18:1) => Phosphate + Phosphatidylglycerol (dioctadec-11-enoyl, n-C18:1)  (cytosol)
   Genes: pgpB or pgpA

25. Lysophospholipase L2 (acyltransferase, 2-acyl-glycerophosphoglycerol, n-C18:1) (LPLIPAL2ATG181)
   2-Acyl-sn-glycero-3-phosphoglycerol (n-C18:1) + Phosphatidylglycerol (dioctadec-11-enoyl, n-C18:1) => Glycerophosphoglycerol + Acyl phosphatidylglycerol (n-C18:1)  (cytosol)
   Genes: pldB

26. Lysophospholipase L2 (acyltransferase, 2-acyl-glycerophosphoethanolamine, n-C18:1) (LPLIPAL2ATE181)
   2-Acyl-sn-glycero-3-phosphoethanolamine (n-C18:1) + Phosphatidylglycerol (dioctadec-11-enoyl, n-C18:1) => Acyl phosphatidylglycerol (n-C18:1) + Sn-Glycero-3-phosphoethanolamine  (cytosol)
   Genes: pldB

27. Cyclopropane fatty acid synthase (Phosphatidylglycerol, n-C18:0) (CFAS180G), EC 2.1.1.79
   2 S-Adenosyl-L-methionine + Phosphatidylglycerol (dioctadec-11-enoyl, n-C18:1) => 2 H+ + 2 S-Adenosyl-L-homocysteine + Cyclopropane phosphatidylglycerol (dioctadec-11,12-cyclo-anoyl, n-C18:0 cyclo)  (cytosol)
   Genes: cfa

28. Phosphatidylserine syntase (n-C18:1) (PSSA181), EC 2.7.8.8
   L-Serine + CDP-1,2-dioctadec-11-enoylglycerol => H+ + Phosphatidylserine (dioctadec-11-enoyl, n-C18:1) + CMP  (cytosol)
   Genes: pssA

29. Phosphatidylserine decarboxylase (n-C18:1) (PSD181), EC 4.1.1.65
   H+ + Phosphatidylserine (dioctadec-11-enoyl, n-C18:1) => Phosphatidylethanolamine (dioctadec-11-enoyl, n-C18:1) + CO2  (cytosol)
   Genes: psd

30. Cyclopropane fatty acid synthase (Phosphatidylethanolamine, n-C18:0) (CFAS180E), EC 2.1.1.79
   2 S-Adenosyl-L-methionine + Phosphatidylethanolamine (dioctadec-11-enoyl, n-C18:1) => 2 H+ + 2 S-Adenosyl-L-homocysteine + Cyclopropane phosphatidylethanolamine (dioctadec-11,12-cyclo-anoyl, n-C18:0 cyclo)  (cytosol)
   Genes: cfa

31. Glycerol-3-phosphate acyltransferase (C14:0) (G3PAT140), EC 2.3.1.15
   Glycerol 3-phosphate + Myristoyl-ACP (n-C14:0ACP) => 1-tetradecanoyl-sn-glycerol 3-phosphate + Acyl carrier protein  (cytosol)
   Genes: acpP and plsB

32. 1-tetradecanoyl-sn-glycerol 3-phosphate O-acyltransferase (n-C14:0) (AGPAT140), EC 2.3.1.51
   1-tetradecanoyl-sn-glycerol 3-phosphate + Myristoyl-ACP (n-C14:0ACP) => 1,2-ditetradecanoyl-sn-glycerol 3-phosphate + Acyl carrier protein  (cytosol)
   Genes: plsC

33. CDP-diacylglycerol synthetase (n-C14:0) (DASYN140), EC 2.7.7.41
   H+ + CTP + 1,2-ditetradecanoyl-sn-glycerol 3-phosphate => CDP-1,2-ditetradecanoylglycerol + Diphosphate  (cytosol)
   Genes: cdsA

34. Phosphatidylserine syntase (n-C14:0) (PSSA140)
   L-Serine + CDP-1,2-ditetradecanoylglycerol => H+ + Phosphatidylserine (ditetradecanoyl, n-C14:0) + CMP  (cytosol)
   Genes: pssA

35. Phosphatidylserine decarboxylase (n-C14:0) (PSD140)
   H+ + Phosphatidylserine (ditetradecanoyl, n-C14:0) => Phosphatidylethanolamine (ditetradecanoyl, n-C14:0) + CO2  (cytosol)
   Genes: psd

36. CDP-Diacylglycerol pyrophostatase (n-C14:0) (CDAPPA140), EC 3.6.1.26
   CDP-1,2-ditetradecanoylglycerol + H2O => 2 H+ + 1,2-ditetradecanoyl-sn-glycerol 3-phosphate + CMP  (cytosol)
   Genes: cdh

37. Phosphatidate phosphatase (n-C14:0) (PAPA140)
   1,2-ditetradecanoyl-sn-glycerol 3-phosphate + H2O => Phosphate + 1,2-Diacyl-sn-glycerol (ditetradecanoyl, n-C14:0)  (cytosol)
   Genes: pgpB

38. Diacylglycerol kinase (n-C14:0) (DAGK140)
   ATP + 1,2-Diacyl-sn-glycerol (ditetradecanoyl, n-C14:0) => H+ + ADP + 1,2-ditetradecanoyl-sn-glycerol 3-phosphate  (cytosol)
   Genes: dgkA

39. Phosphatidylglycerol synthase (n-C14:0) (PGSA140)
   Glycerol 3-phosphate + CDP-1,2-ditetradecanoylglycerol => H+ + Phosphatidylglycerophosphate (ditetradecanoyl, n-C14:0) + CMP  (cytosol)
   Genes: pgsA

40. Phosphatidylglycerol phosphate phosphatase (n-C14:0) (PGPP140)
   Phosphatidylglycerophosphate (ditetradecanoyl, n-C14:0) + H2O => Phosphate + Phosphatidylglycerol (ditetradecanoyl, n-C14:0)  (cytosol)
   Genes: pgpA or pgpB

41. Lysophospholipase L2 (acyltransferase, 2-acyl-glycerophosphoglycerol, n-C14:0) (LPLIPAL2ATG140)
   2-Acyl-sn-glycero-3-phosphoglycerol (n-C14:0) + Phosphatidylglycerol (ditetradecanoyl, n-C14:0) => Glycerophosphoglycerol + Acyl phosphatidylglycerol (n-C14:0)  (cytosol)
   Genes: pldB

42. Lysophospholipase L2 (acyltransferase, 2-acyl-glycerophosphoethanolamine, n-C14:0) (LPLIPAL2ATE140)
   2-Acyl-sn-glycero-3-phosphoethanolamine (n-C14:0) + Phosphatidylglycerol (ditetradecanoyl, n-C14:0) => Acyl phosphatidylglycerol (n-C14:0) + Sn-Glycero-3-phosphoethanolamine  (cytosol)
   Genes: pldB

43. Glycerol-3-phosphate acyltransferase (C16:0) (G3PAT160), EC 2.3.1.15
   Glycerol 3-phosphate + Palmitoyl-ACP (n-C16:0ACP) => 1-hexadecanoyl-sn-glycerol 3-phosphate + Acyl carrier protein  (cytosol)
   Genes: acpP and plsB

44. 1-hexadecanoyl-sn-glycerol 3-phosphate O-acyltransferase (n-C16:0) (AGPAT160), EC 2.3.1.51
   1-hexadecanoyl-sn-glycerol 3-phosphate + Palmitoyl-ACP (n-C16:0ACP) => 1,2-dihexadecanoyl-sn-glycerol 3-phosphate + Acyl carrier protein  (cytosol)
   Genes: plsC

45. CDP-diacylglycerol synthetase (n-C16:0) (DASYN160), EC 2.7.7.41
   1,2-dihexadecanoyl-sn-glycerol 3-phosphate + H+ + CTP => Diphosphate + CDP-1,2-dihexadecanoylglycerol  (cytosol)
   Genes: cdsA

46. CDP-Diacylglycerol pyrophostatase (n-C16:0) (CDAPPA160), EC 3.6.1.26
   H2O + CDP-1,2-dihexadecanoylglycerol => 1,2-dihexadecanoyl-sn-glycerol 3-phosphate + 2 H+ + CMP  (cytosol)
   Genes: cdh

47. Phosphatidate phosphatase (n-C16:0) (PAPA160), EC 3.1.3.4
   1,2-dihexadecanoyl-sn-glycerol 3-phosphate + H2O => Phosphate + 1,2-Diacyl-sn-glycerol (dihexadecanoyl, n-C16:0)  (cytosol)
   Genes: pgpB

48. Diacylglycerol kinase (n-C16:0) (DAGK160), EC 2.7.1.107
   ATP + 1,2-Diacyl-sn-glycerol (dihexadecanoyl, n-C16:0) => 1,2-dihexadecanoyl-sn-glycerol 3-phosphate + H+ + ADP  (cytosol)
   Genes: dgkA

49. Phosphatidylglycerol synthase (n-C16:0) (PGSA160), EC 2.7.8.5
   Glycerol 3-phosphate + CDP-1,2-dihexadecanoylglycerol => H+ + Phosphatidylglycerophosphate (dihexadecanoyl, n-C16:0) + CMP  (cytosol)
   Genes: pgsA

50. Phosphatidylglycerol phosphate phosphatase (n-C16:0) (PGPP160), EC 3.1.3.27
   Phosphatidylglycerophosphate (dihexadecanoyl, n-C16:0) + H2O => Phosphate + Phosphatidylglycerol (dihexadecanoyl, n-C16:0)  (cytosol)
   Genes: pgpA or pgpB

51. Lysophospholipase L2 (acyltransferase, 2-acyl-glycerophosphoglycerol, n-C16:0) (LPLIPAL2ATG160)
   2-Acyl-sn-glycero-3-phosphoglycerol (n-C16:0) + Phosphatidylglycerol (dihexadecanoyl, n-C16:0) => Glycerophosphoglycerol + Acyl phosphatidylglycerol (n-C16:0)  (cytosol)
   Genes: pldB

52. Lysophospholipase L2 (acyltransferase, 2-acyl-glycerophosphoethanolamine, n-C16:0) (LPLIPAL2ATE160)
   2-Acyl-sn-glycero-3-phosphoethanolamine (n-C16:0) + Phosphatidylglycerol (dihexadecanoyl, n-C16:0) => Acyl phosphatidylglycerol (n-C16:0) + Sn-Glycero-3-phosphoethanolamine  (cytosol)
   Genes: pldB

53. Phosphatidylserine syntase (n-C16:0) (PSSA160), EC 2.7.8.8
   L-Serine + CDP-1,2-dihexadecanoylglycerol => H+ + Phosphatidylserine (dihexadecanoyl, n-C16:0) + CMP  (cytosol)
   Genes: pssA

54. Phosphatidylserine decarboxylase (n-C16:0) (PSD160), EC 4.1.1.65
   H+ + Phosphatidylserine (dihexadecanoyl, n-C16:0) => Phosphatidylethanolamine (dihexadecanoyl, n-C16:0) + CO2  (cytosol)
   Genes: psd

55. Glycerol-3-phosphate acyltransferase (C16:1) (G3PAT161), EC 2.3.1.15
   Glycerol 3-phosphate + Cis-hexadec-9-enoyl-[acyl-carrier protein] (n-C16:1) => 1-hexadec-9-enoyl-sn-glycerol 3-phosphate + Acyl carrier protein  (cytosol)
   Genes: acpP and plsB

56. 1-hexadec-7-enoyl-sn-glycerol 3-phosphate O-acyltransferase (n-C16:1) (AGPAT161), EC 2.3.1.51
   Cis-hexadec-9-enoyl-[acyl-carrier protein] (n-C16:1) + 1-hexadec-9-enoyl-sn-glycerol 3-phosphate => 1,2-dihexadec-9-enoyl-sn-glycerol 3-phosphate + Acyl carrier protein  (cytosol)
   Genes: plsC

57. CDP-diacylglycerol synthetase (n-C16:1) (DASYN161), EC 2.7.7.41
   H+ + CTP + 1,2-dihexadec-9-enoyl-sn-glycerol 3-phosphate => CDP-1,2-dihexadec-9-enoylglycerol + Diphosphate  (cytosol)
   Genes: cdsA

58. CDP-Diacylglycerol pyrophostatase (n-C16:1) (CDAPPA161), EC 3.6.1.26
   CDP-1,2-dihexadec-9-enoylglycerol + H2O => 2 H+ + 1,2-dihexadec-9-enoyl-sn-glycerol 3-phosphate + CMP  (cytosol)
   Genes: cdh

59. Phosphatidate phosphatase (n-C16:1) (PAPA161)
   1,2-dihexadec-9-enoyl-sn-glycerol 3-phosphate + H2O => Phosphate + 1,2-Diacyl-sn-glycerol (dihexadec-9-enoyl, n-C16:1)  (cytosol)
   Genes: pgpB

60. Diacylglycerol kinase (n-C16:1) (DAGK161)
   ATP + 1,2-Diacyl-sn-glycerol (dihexadec-9-enoyl, n-C16:1) => H+ + ADP + 1,2-dihexadec-9-enoyl-sn-glycerol 3-phosphate  (cytosol)
   Genes: dgkA

61. Phosphatidylserine syntase (n-C16:1) (PSSA161), EC 2.7.8.8
   CDP-1,2-dihexadec-9-enoylglycerol + L-Serine => H+ + Phosphatidylserine (dihexadec-9-enoyl, n-C16:1) + CMP  (cytosol)
   Genes: pssA

62. Phosphatidylserine decarboxylase (n-C16:1) (PSD161), EC 4.1.1.65
   H+ + Phosphatidylserine (dihexadec-9-enoyl, n-C16:1) => Phosphatidylethanolamine (dihexadec-9enoyl, n-C16:1) + CO2  (cytosol)
   Genes: psd

63. Cyclopropane fatty acid synthase (Phosphatidylethanolamine, n-C16:0) (CFAS160E), EC 2.1.1.79
   2 S-Adenosyl-L-methionine + Phosphatidylethanolamine (dihexadec-9enoyl, n-C16:1) => 2 H+ + Cyclopropane phosphatidylethanolamine (dihexadec-9,10-cyclo-anoyl, n-C16:0 cyclo) + 2 S-Adenosyl-L-homocysteine  (cytosol)
   Genes: cfa

64. Phosphatidylglycerol synthase (n-C16:1) (PGSA161), EC 2.7.8.5
   CDP-1,2-dihexadec-9-enoylglycerol + Glycerol 3-phosphate => H+ + Phosphatidylglycerophosphate (dihexadec-9-enoyl, n-C16:1) + CMP  (cytosol)
   Genes: pgsA

65. Phosphatidylglycerol phosphate phosphatase (n-C16:1) (PGPP161), EC 3.1.3.27
   Phosphatidylglycerophosphate (dihexadec-9-enoyl, n-C16:1) + H2O => Phosphatidylglycerol (dihexadec-9-enoyl, n-C16:1) + Phosphate  (cytosol)
   Genes: pgpA or pgpB

66. Lysophospholipase L2 (acyltransferase, 2-acyl-glycerophosphoglycerol, n-C16:1) (LPLIPAL2ATG161)
   Phosphatidylglycerol (dihexadec-9-enoyl, n-C16:1) + 2-Acyl-sn-glycero-3-phosphoglycerol (n-C16:1) => Glycerophosphoglycerol + Acyl phosphatidylglycerol (n-C16:1)  (cytosol)
   Genes: pldB

67. Cyclopropane fatty acid synthase (Phosphatidylglycerol, n-C16:0) (CFAS160G), EC 2.1.1.79
   Phosphatidylglycerol (dihexadec-9-enoyl, n-C16:1) + 2 S-Adenosyl-L-methionine => 2 H+ + 2 S-Adenosyl-L-homocysteine + Cyclopropane phosphatidylglycerol (dihexadec-9,10-cyclo-anoyl, n-C16:0 cyclo)  (cytosol)
   Genes: cfa

68. Lysophospholipase L2 (acyltransferase, 2-acyl-glycerophosphoethanolamine, n-C16:1) (LPLIPAL2ATE161)
   Phosphatidylglycerol (dihexadec-9-enoyl, n-C16:1) + 2-Acyl-sn-glycero-3-phosphoethanolamine (n-C16:1) => Acyl phosphatidylglycerol (n-C16:1) + Sn-Glycero-3-phosphoethanolamine  (cytosol)
   Genes: pldB

69. Glycerol-3-phosphate acyltransferase (C18:0) (G3PAT180), EC 2.3.1.15
   Glycerol 3-phosphate + Octadecanoyl-ACP (n-C18:0ACP) => 1-octadecanoyl-sn-glycerol 3-phosphate + Acyl carrier protein  (cytosol)
   Genes: acpP and plsB

70. 1-octadecanoyl-sn-glycerol 3-phosphate O-acyltransferase (n-C18:0) (AGPAT180), EC 2.3.1.51
   Octadecanoyl-ACP (n-C18:0ACP) + 1-octadecanoyl-sn-glycerol 3-phosphate => 1,2-dioctadecanoyl-sn-glycerol 3-phosphate + Acyl carrier protein  (cytosol)
   Genes: plsC

71. CDP-diacylglycerol synthetase (n-C18:0) (DASYN180), EC 2.7.7.41
   H+ + CTP + 1,2-dioctadecanoyl-sn-glycerol 3-phosphate => CDP-1,2-dioctadecanoylglycerol + Diphosphate  (cytosol)
   Genes: cdsA

72. Phosphatidylserine syntase (n-C18:0) (PSSA180), EC 2.7.8.8
   L-Serine + CDP-1,2-dioctadecanoylglycerol => H+ + Phosphatidylserine (dioctadecanoyl, n-C18:0) + CMP  (cytosol)
   Genes: pssA

73. Phosphatidylserine decarboxylase (n-C18:0) (PSD180), EC 4.1.1.65
   H+ + Phosphatidylserine (dioctadecanoyl, n-C18:0) => Phosphatidylethanolamine (dioctadecanoyl, n-C18:0) + CO2  (cytosol)
   Genes: psd

74. CDP-Diacylglycerol pyrophostatase (n-C18:0) (CDAPPA180), EC 3.6.1.26
   CDP-1,2-dioctadecanoylglycerol + H2O => 2 H+ + 1,2-dioctadecanoyl-sn-glycerol 3-phosphate + CMP  (cytosol)
   Genes: cdh

75. Phosphatidate phosphatase (n-C18:0) (PAPA180)
   H2O + 1,2-dioctadecanoyl-sn-glycerol 3-phosphate => Phosphate + 1,2-Diacyl-sn-glycerol (dioctadecanoyl, n-C18:0)  (cytosol)
   Genes: pgpB

76. Diacylglycerol kinase (n-C18:0) (DAGK180)
   ATP + 1,2-Diacyl-sn-glycerol (dioctadecanoyl, n-C18:0) => H+ + ADP + 1,2-dioctadecanoyl-sn-glycerol 3-phosphate  (cytosol)
   Genes: dgkA

77. Glycerol-3-phosphate acyltransferase (C12:0) (G3PAT120), EC 2.3.1.15
   Glycerol 3-phosphate + Dodecanoyl-ACP (n-C12:0ACP) => 1-dodecanoyl-sn-glycerol 3-phosphate + Acyl carrier protein  (cytosol)
   Genes: acpP and plsB

78. 1-tetradecanoyl-sn-glycerol 3-phosphate O-acyltransferase (n-C12:0) (AGPAT120), EC 2.3.1.51
   Dodecanoyl-ACP (n-C12:0ACP) + 1-dodecanoyl-sn-glycerol 3-phosphate => 1,2-didodecanoyl-sn-glycerol 3-phosphate + Acyl carrier protein  (cytosol)
   Genes: plsC

79. Phosphatidate phosphatase (n-C12:0) (PAPA120)
   H2O + 1,2-didodecanoyl-sn-glycerol 3-phosphate => Phosphate + 1,2-Diacyl-sn-glycerol (didodecanoyl, n-C12:0)  (cytosol)
   Genes: pgpB

80. Diacylglycerol kinase (n-C12:0) (DAGK120)
   ATP + 1,2-Diacyl-sn-glycerol (didodecanoyl, n-C12:0) => H+ + ADP + 1,2-didodecanoyl-sn-glycerol 3-phosphate  (cytosol)
   Genes: dgkA

81. CDP-diacylglycerol synthetase (n-C12:0) (DASYN120), EC 2.7.7.41
   H+ + CTP + 1,2-didodecanoyl-sn-glycerol 3-phosphate => CDP-1,2-didodecanoylglycerol + Diphosphate  (cytosol)
   Genes: cdsA

82. Phosphatidylglycerol synthase (n-C12:0) (PGSA120), EC 2.7.8.5
   CDP-1,2-didodecanoylglycerol + Glycerol 3-phosphate => H+ + CMP + Phosphatidylglycerophosphate (didodecanoyl, n-C12:0)  (cytosol)
   Genes: pgsA

83. Phosphatidylglycerol phosphate phosphatase (n-C14:0) (PGPP120), EC 3.1.3.27
   H2O + Phosphatidylglycerophosphate (didodecanoyl, n-C12:0) => Phosphate + Phosphatidylglycerol (didodecanoyl, n-C12:0)  (cytosol)
   Genes: pgpA or pgpB

84. Lysophospholipase L2 (acyltransferase, 2-acyl-glycerophosphoglycerol, n-C12:0) (LPLIPAL2ATG120)
   2-Acyl-sn-glycero-3-phosphoglycerol (n-C12:0) + Phosphatidylglycerol (didodecanoyl, n-C12:0) => Glycerophosphoglycerol + Acyl phosphatidylglycerol (n-C12:0)  (cytosol)
   Genes: pldB

85. Lysophospholipase L2 (acyltransferase, 2-acyl-glycerophosphoethanolamine, n-C12:0) (LPLIPAL2ATE120)
   2-Acyl-sn-glycero-3-phosphoethanolamine (n-C12:0) + Phosphatidylglycerol (didodecanoyl, n-C12:0) => Acyl phosphatidylglycerol (n-C12:0) + Sn-Glycero-3-phosphoethanolamine  (cytosol)
   Genes: pldB

86. CDP-Diacylglycerol pyrophostatase (n-C12:0) (CDAPPA120), EC 3.6.1.26
   CDP-1,2-didodecanoylglycerol + H2O => 2 H+ + 1,2-didodecanoyl-sn-glycerol 3-phosphate + CMP  (cytosol)
   Genes: cdh

87. Phosphatidylserine syntase (n-C12:0) (PSSA120), EC 2.7.8.8
   CDP-1,2-didodecanoylglycerol + L-Serine => H+ + Phosphatidylserine (didodecanoyl, n-C12:0) + CMP  (cytosol)
   Genes: pssA

88. Phosphatidylserine decarboxylase (n-C12:0) (PSD120), EC 4.1.1.65
   H+ + Phosphatidylserine (didodecanoyl, n-C12:0) => Phosphatidylethanolamine (didodecanoyl, n-C12:0) + CO2  (cytosol)
   Genes: psd

89. Acyl-phosphate:glycerol-3-phosphate acyltransferase (C14:0) (APG3PAT140)
   Glycerol 3-phosphate + Tetradecanoyl-phosphate (n-C14:0) => H+ + Phosphate + 1-tetradecanoyl-sn-glycerol 3-phosphate  (cytosol)
   Genes: plsY

90. Acyl-phosphate:glycerol-3-phosphate acyltransferase (C14:1) (APG3PAT141)
   Glycerol 3-phosphate + Tetradecanoyl-phosphate (n-C14:1) => H+ + Phosphate + 1-tetradec-7-enoyl-sn-glycerol 3-phosphate  (cytosol)
   Genes: plsY

91. Acyl-phosphate:glycerol-3-phosphate acyltransferase (C18:1) (APG3PAT181)
   Glycerol 3-phosphate + Octadecanoyl-phosphate (n-C18:1) => 1-octadec-11-enoyl-sn-glycerol 3-phosphate + H+ + Phosphate  (cytosol)
   Genes: plsY

92. Acyl-phosphate:glycerol-3-phosphate acyltransferase (C16:0) (APG3PAT160)
   Glycerol 3-phosphate + Hexadecanoyl-phosphate (n-C16:0) => H+ + 1-hexadecanoyl-sn-glycerol 3-phosphate + Phosphate  (cytosol)
   Genes: plsY

93. Acyl-phosphate:glycerol-3-phosphate acyltransferase (C16:1) (APG3PAT161)
   Glycerol 3-phosphate + Hexadecanoyl-phosphate (n-C16:1) => H+ + Phosphate + 1-hexadec-9-enoyl-sn-glycerol 3-phosphate  (cytosol)
   Genes: plsY

94. Acyl-phosphate:glycerol-3-phosphate acyltransferase (C18:0) (APG3PAT180)
   Glycerol 3-phosphate + Octadecanoyl-phosphate (n-C18:0) => H+ + Phosphate + 1-octadecanoyl-sn-glycerol 3-phosphate  (cytosol)
   Genes: plsY

95. Acyl-phosphate:glycerol-3-phosphate acyltransferase (C12:0) (APG3PAT120)
   Glycerol 3-phosphate + Dodecanoly-phosphate (n-C12:0) => H+ + Phosphate + 1-dodecanoyl-sn-glycerol 3-phosphate  (cytosol)
   Genes: plsY

96. Phosphatidylserine syntase (n-C14:1) (PSSA141)
   L-Serine + CDP-1,2-ditetradec-7-enoylglycerol => H+ + CMP + Phosphatidylserine (ditetradec-7-enoyl, n-C14:1)  (cytosol)
   Genes: pssA

97. Phosphatidylserine decarboxylase (n-C14:1) (PSD141)
   H+ + Phosphatidylserine (ditetradec-7-enoyl, n-C14:1) => Phosphatidylethanolamine (ditetradec-7-enoyl, n-C14:1) + CO2  (cytosol)
   Genes: psd

98. Lysophospholipase L2 (acyltransferase, 2-acyl-glycerophosphoethanolamine, n-C18:0) (LPLIPAL2ATE180)
   Phosphatidylglycerol (dioctadecanoyl, n-C18:0) + 2-Acyl-sn-glycero-3-phosphoethanolamine (n-C18:0) => Sn-Glycero-3-phosphoethanolamine + Acyl phosphatidylglycerol (n-C18:0)  (cytosol)
   Genes: pldB

99. Glycerophosphodiester phosphodiesterase (Glycerophosphoinositol) (GPDDA5), EC 3.1.4.44
   H2O + Sn-Glycero-3-phospho-1-inositol => H+ + Glycerol 3-phosphate + Myo-Inositol  (cytosol)
   Genes: ugpQ

100. Glycerophosphodiester phosphodiesterase (Glycerophosphocholine) (GPDDA1pp), EC 3.1.4.2, 3.1.4.46
   H2O + Sn-Glycero-3-phosphocholine => H+ + Choline + Glycerol 3-phosphate  (periplasm)
   Genes: glpQ

101. Glycerophosphodiester phosphodiesterase (Glycerophosphoinositol) (GPDDA5pp), EC 3.1.4.44
   H2O + Sn-Glycero-3-phospho-1-inositol => H+ + Myo-Inositol + Glycerol 3-phosphate  (periplasm)
   Genes: glpQ

102. Glycerophosphodiester phosphodiesterase (Glycerophosphoserine) (GPDDA3pp), EC 3.1.4.46
   H2O + Glycerophosphoserine => H+ + L-Serine + Glycerol 3-phosphate  (periplasm)
   Genes: glpQ

103. Phospholipase A1 (phosphatidylethanolamine, n-C14:0) (periplasm) (PLIPA1E140pp)
   Phosphatidylethanolamine (ditetradecanoyl, n-C14:0) + H2O => 2-Acyl-sn-glycero-3-phosphoethanolamine (n-C14:0) + H+ + Tetradecanoate (n-C14:0)  (periplasm)
   Genes: pldA

104. Lysophospholipase L2 (2-acylglycerophosphoethanolamine, n-C14:0) (LPLIPAL2E140)
   2-Acyl-sn-glycero-3-phosphoethanolamine (n-C14:0) + H2O => H+ + Tetradecanoate (n-C14:0) + Sn-Glycero-3-phosphoethanolamine  (cytosol)
   Genes: pldB

105. 2-acyl-glycerophospho-ethanolamine acyltransferase (n-C14:0) (2AGPEAT140)
   2-Acyl-sn-glycero-3-phosphoethanolamine (n-C14:0) + ATP + Tetradecanoate (n-C14:0) => Diphosphate + Phosphatidylethanolamine (ditetradecanoyl, n-C14:0) + AMP  (cytosol)
   Genes: aas

106. 2-acyl-glycerophospho-glycerol acyltransferase (n-C14:0) (2AGPGAT140)
   ATP + Tetradecanoate (n-C14:0) + 2-Acyl-sn-glycero-3-phosphoglycerol (n-C14:0) => Diphosphate + AMP + Phosphatidylglycerol (ditetradecanoyl, n-C14:0)  (cytosol)
   Genes: aas

107. Phospholipase A1 (phosphatidylethanolamine, n-C16:0) (periplasm) (PLIPA1E160pp), EC 3.1.1.32
   H2O + Phosphatidylethanolamine (dihexadecanoyl, n-C16:0) => Hexadecanoate (n-C16:0) + H+ + 2-Acyl-sn-glycero-3-phosphoethanolamine (n-C16:0)  (periplasm)
   Genes: pldA

108. Phospholipase A1 (phosphatidylethanolamine, n-C16:1) (periplasm) (PLIPA1E161pp)
   H2O + Phosphatidylethanolamine (dihexadec-9enoyl, n-C16:1) => H+ + 2-Acyl-sn-glycero-3-phosphoethanolamine (n-C16:1) + Hexadecenoate (n-C16:1)  (periplasm)
   Genes: pldA

109. Lysophospholipase L2 (2-acylglycerophosphoethanolamine, n-C18:0) (LPLIPAL2E180), EC 3.1.1.5
   H2O + 2-Acyl-sn-glycero-3-phosphoethanolamine (n-C18:0) => H+ + Octadecanoate (n-C18:0) + Sn-Glycero-3-phosphoethanolamine  (cytosol)
   Genes: pldB

110. 2-acyl-glycerophospho-glycerol acyltransferase (n-C18:0) (2AGPGAT180)
   Octadecanoate (n-C18:0) + 2-Acyl-sn-glycero-3-phosphoglycerol (n-C18:0) + ATP => Diphosphate + Phosphatidylglycerol (dioctadecanoyl, n-C18:0) + AMP  (cytosol)
   Genes: aas

111. 2-acyl-glycerophospho-ethanolamine acyltransferase (n-C18:0) (2AGPEAT180), EC 2.3.1.40
   Octadecanoate (n-C18:0) + ATP + 2-Acyl-sn-glycero-3-phosphoethanolamine (n-C18:0) => Diphosphate + Phosphatidylethanolamine (dioctadecanoyl, n-C18:0) + AMP  (cytosol)
   Genes: aas

112. Lysophospholipase L2 (2-acylglycerophosphoglycerol, n-C16:1) (LPLIPAL2G161)
   H2O + 2-Acyl-sn-glycero-3-phosphoglycerol (n-C16:1) => Glycerophosphoglycerol + H+ + Hexadecenoate (n-C16:1)  (cytosol)
   Genes: pldB

113. 2-acyl-glycerophospho-ethanolamine acyltransferase (n-C16:1) (2AGPEAT161)
   Hexadecenoate (n-C16:1) + ATP + 2-Acyl-sn-glycero-3-phosphoethanolamine (n-C16:1) => Diphosphate + Phosphatidylethanolamine (dihexadec-9enoyl, n-C16:1) + AMP  (cytosol)
   Genes: aas

114. 2-acyl-glycerophospho-glycerol acyltransferase (n-C16:1) (2AGPGAT161)
   Hexadecenoate (n-C16:1) + ATP + 2-Acyl-sn-glycero-3-phosphoglycerol (n-C16:1) => Phosphatidylglycerol (dihexadec-9-enoyl, n-C16:1) + Diphosphate + AMP  (cytosol)
   Genes: aas

115. Lysophospholipase L2 (2-acylglycerophosphoglycerol, n-C18:1) (LPLIPAL2G181)
   2-Acyl-sn-glycero-3-phosphoglycerol (n-C18:1) + H2O => Glycerophosphoglycerol + H+ + Octadecenoate (n-C18:1)  (cytosol)
   Genes: pldB

116. 2-acyl-glycerophospho-glycerol acyltransferase (n-C18:1) (2AGPGAT181)
   Octadecenoate (n-C18:1) + ATP + 2-Acyl-sn-glycero-3-phosphoglycerol (n-C18:1) => Diphosphate + Phosphatidylglycerol (dioctadec-11-enoyl, n-C18:1) + AMP  (cytosol)
   Genes: aas

117. 2-acyl-glycerophospho-ethanolamine acyltransferase (n-C18:1) (2AGPEAT181)
   Octadecenoate (n-C18:1) + ATP + 2-Acyl-sn-glycero-3-phosphoethanolamine (n-C18:1) => Phosphatidylethanolamine (dioctadec-11-enoyl, n-C18:1) + Diphosphate + AMP  (cytosol)
   Genes: aas

118. Lysophospholipase L2 (2-acylglycerophosphoethanolamine, n-C14:1) (LPLIPAL2E141)
   H2O + 2-Acyl-sn-glycero-3-phosphoethanolamine (n-C14:1) => H+ + Sn-Glycero-3-phosphoethanolamine + Tetradecenoate (n-C14:1)  (cytosol)
   Genes: pldB

119. 2-acyl-glycerophospho-ethanolamine acyltransferase (n-C14:1) (2AGPEAT141)
   ATP + Tetradecenoate (n-C14:1) + 2-Acyl-sn-glycero-3-phosphoethanolamine (n-C14:1) => Phosphatidylethanolamine (ditetradec-7-enoyl, n-C14:1) + Diphosphate + AMP  (cytosol)
   Genes: aas

120. 2-acyl-glycerophospho-glycerol acyltransferase (n-C14:1) (2AGPGAT141)
   ATP + 2-Acyl-sn-glycero-3-phosphoglycerol (n-C14:1) + Tetradecenoate (n-C14:1) => Diphosphate + Phosphatidylglycerol (ditetradec-7-enoyl, n-C14:1) + AMP  (cytosol)
   Genes: aas

121. Lysophospholipase L2 (2-acylglycerophosphoethanolamine, n-C16:1) (LPLIPAL2E161)
   H2O + 2-Acyl-sn-glycero-3-phosphoethanolamine (n-C16:1) => H+ + Hexadecenoate (n-C16:1) + Sn-Glycero-3-phosphoethanolamine  (cytosol)
   Genes: pldB

122. Lysophospholipase L2 (2-acylglycerophosphoethanolamine, n-C18:1) (LPLIPAL2E181)
   H2O + 2-Acyl-sn-glycero-3-phosphoethanolamine (n-C18:1) => H+ + Octadecenoate (n-C18:1) + Sn-Glycero-3-phosphoethanolamine  (cytosol)
   Genes: pldB